GCA_900200035.1 (dienerlab/2026_strain_course): taurine biosynthesis I
Organism: an organism or community that the file does not name
5 reactions and 2 genes.

1. hypotaurine:NAD+ oxidoreductase (rxn01230_c0), EC 1.14.13.8
   H2O + NAD + Hypotaurine <=> H+ + NADH + Taurine  (cytosol)
   Genes: FZTC01000019_1_59

2. 3-Sulfo-L-alanine carboxy-lyase (taurine-forming) (rxn01231_c0), EC 4.1.1.29
   H+ + L-Cysteate => CO2 + Taurine  (cytosol)
   Genes: FZTC01000053_1_75

3. N,N-dimethylaniline,NADPH:oxygen oxidoreductase(N-oxide-forming) (rxn02398_c0), EC 1.14.13.8
   H+ + O2 + NADPH + N,N-Dimethylaniline <=> H2O + NADP + N,N-Dimethylaniline N-oxide  (cytosol)
   Genes: FZTC01000019_1_59

4. N,N,N-trimethylamine,NADPH:oxygen oxidoreductase (N-oxide-forming) (rxn03899_c0), EC 1.14.13.8
   O2 + NADH + (CH3)3N => H2O + NAD + (CH3)3NO  (cytosol)
   Genes: FZTC01000019_1_59

5. tamoxifen,NADPH:oxygen oxidoreductase (N-oxide-forming) (rxn11794_c0), EC 1.14.13.8
   O2 + NADPH + Tamoxifen <=> H2O + NADP + Tamoxifen N-oxide  (cytosol)
   Genes: FZTC01000019_1_59